A KEGG organism pathway
Organism: Escherichia coli K-12 W3110 (Prokaryotes > Bacteria > Enterobacteria > Escherichia)
Genes are placed on KEGG's reference pathway by orthology. The organism may not use every step.

Reaction sequence 1
1. Phosphatidate => CDP-diacylglycerol. CTP + Phosphatidate <=> Diphosphate + CDP-diacylglycerol (R01799, EC 2.7.7.41). Catalysed by phosphatidate cytidylyltransferase: ynbB (JW1406), cdsA (JW5810).
2. CDP-diacylglycerol => Phosphatidylserine. CDP-diacylglycerol + L-Serine <=> CMP + Phosphatidylserine (R01800, EC 2.7.8.8). Catalysed by CDP-diacylglycerol---serine O-phosphatidyltransferase: pssA (JW2569).
3. Phosphatidylserine => Phosphatidylethanolamine. Phosphatidylserine <=> Phosphatidylethanolamine + CO2 (R02055, EC 4.1.1.65). Catalysed by phosphatidylserine decarboxylase: psd (JW4121).

Further reactions
  1,2-Diacyl-sn-glycerol => Phosphatidate. ATP + 1,2-Diacyl-sn-glycerol <=> ADP + Phosphatidate (R02240, EC 2.7.1.107). Catalysed by diacylglycerol kinase (ATP): dgkA (JW4002).
  Phosphatidylcholine => 1-Acyl-sn-glycero-3-phosphocholine. Phosphatidylcholine + H2O <=> 1-Acyl-sn-glycero-3-phosphocholine + Fatty acid (R01315, EC 3.1.1.4). Catalysed by phospholipase A1/A2: pldA (JW3794).
  Phosphatidylcholine => 2-Acyl-sn-glycero-3-phosphocholine. Phosphatidylcholine + H2O <=> 2-Acyl-sn-glycero-3-phosphocholine + Fatty acid (R01316, EC 3.1.1.32). Catalysed by phospholipase A1/A2: pldA.
  sn-Glycero-3-phosphocholine => sn-Glycerol 3-phosphate + Choline. sn-Glycero-3-phosphocholine + H2O <=> Choline + sn-Glycerol 3-phosphate (R01030, EC 3.1.4.46). Catalysed by glycerophosphoryl diester phosphodiesterase: glpQ (JW2233), ugpQ (JW3414).
  sn-Glycerol 3-phosphate <=> Glycerone phosphate. sn-Glycerol 3-phosphate + NAD+ <=> Glycerone phosphate + NADH + H+ (R00842, EC 1.1.1.94). Catalysed by glycerol-3-phosphate dehydrogenase (NAD(P)+): gpsA (JW3583).
  1-Acyl-sn-glycerol 3-phosphate => Phosphatidate. Phosphatidate + CoA <=> 1-Acyl-sn-glycerol 3-phosphate + Acyl-CoA (R02241, EC 2.3.1.51). Catalysed by 1-acyl-sn-glycerol-3-phosphate acyltransferase: plsC (JW2986).
  sn-Glycerol 3-phosphate <=> Glycerone phosphate. sn-Glycerol 3-phosphate + NADP+ <=> Glycerone phosphate + NADPH + H+ (R00844, EC 1.1.1.94). Catalysed by glycerol-3-phosphate dehydrogenase (NAD(P)+): gpsA.
  sn-Glycerol 3-phosphate <=> Glycerone phosphate. sn-Glycerol 3-phosphate + FAD <=> Glycerone phosphate + FADH2 (R00848, EC 1.1.5.3). Catalysed by glycerol-3-phosphate dehydrogenase: glpA (JW2235), glpD (JW3389); glycerol-3-phosphate dehydrogenase subunit B: glpB (JW2236); glycerol-3-phosphate dehydrogenase subunit C: glpC (JW2237).
  sn-Glycerol 3-phosphate => 1-Acyl-sn-glycerol 3-phosphate. sn-Glycerol 3-phosphate + Acyl-CoA <=> 1-Acyl-sn-glycerol 3-phosphate + CoA (R00851, EC 2.3.1.15). Catalysed by glycerol-3-phosphate O-acyltransferase: plsB (JW4001).
  sn-Glycerol 3-phosphate => 1-Acyl-sn-glycerol 3-phosphate. Acyl phosphate + sn-Glycerol 3-phosphate <=> 1-Acyl-sn-glycerol 3-phosphate + Orthophosphate (R12241, EC 2.3.1.275). Catalysed by acyl phosphate:glycerol-3-phosphate acyltransferase: ygiH (JW3031).
  Phosphatidylserine => 2-Acyl-sn-glycero-3-phosphoserine. Phosphatidylserine + H2O <=> 2-Acyl-sn-glycero-3-phosphoserine + Fatty acid (R04034, EC 3.1.1.32). Catalysed by phospholipase A1/A2: pldA.
  Ethanolamine <=> Acetaldehyde. Ethanolamine <=> Acetaldehyde + Ammonia (R00749, EC 4.3.1.7). Catalysed by ethanolamine ammonia-lyase large subunit: eutB (JW2434); ethanolamine ammonia-lyase small subunit: eutC (JW2433); ethanolamine utilization protein EutA: eutA (JW2435).
  Phosphatidylethanolamine => 1-Acyl-sn-glycero-3-phosphoethanolamine. Phosphatidylethanolamine + H2O <=> 1-Acyl-sn-glycero-3-phosphoethanolamine + Fatty acid (R02053, EC 3.1.1.4). Catalysed by phospholipase A1/A2: pldA.
  sn-Glycero-3-phosphoethanolamine => Ethanolamine + sn-Glycerol 3-phosphate. sn-Glycero-3-phosphoethanolamine + H2O <=> Ethanolamine + sn-Glycerol 3-phosphate (R01470, EC 3.1.4.46). Catalysed by glycerophosphoryl diester phosphodiesterase: glpQ, ugpQ.
  Phosphatidylethanolamine => 2-Acyl-sn-glycero-3-phosphoethanolamine. Phosphatidylethanolamine + H2O <=> 2-Acyl-sn-glycero-3-phosphoethanolamine + Fatty acid (R02054, EC 3.1.1.32). Catalysed by phospholipase A1/A2: pldA.
  2-Acyl-sn-glycero-3-phosphoethanolamine => Phosphatidylethanolamine. Acyl-[acyl-carrier protein] + 2-Acyl-sn-glycero-3-phosphoethanolamine <=> Acyl-carrier protein + Phosphatidylethanolamine (R04864, EC 2.3.1.40). Catalysed by acyl-[acyl-carrier-protein]-phospholipid O-acyltransferase / long-chain-fatty-acid--[acyl-carrier-protein] ligase: aas (JW2804).
  CDP-diacylglycerol => Phosphatidate. CDP-diacylglycerol + H2O <=> CMP + Phosphatidate (R01797, EC 3.6.1.26). Catalysed by CDP-diacylglycerol pyrophosphatase: cdh (JW3889).
  CDP-diacylglycerol => Phosphatidylglycerophosphate. CDP-diacylglycerol + sn-Glycerol 3-phosphate <=> CMP + Phosphatidylglycerophosphate (R01801, EC 2.7.8.5). Catalysed by CDP-diacylglycerol---glycerol-3-phosphate 3-phosphatidyltransferase: pgsA (JW1897).
  Phosphatidylglycerophosphate => Phosphatidylglycerol. Phosphatidylglycerophosphate + H2O <=> Phosphatidylglycerol + Orthophosphate (R02029, EC 3.1.3.27). Catalysed by phosphatidylglycerophosphatase A: pgpA (JW0408); phosphatidylglycerophosphatase B: pgpB (JW1270); phosphatidylglycerophosphatase C: yfhB (JW5408).
  Phosphatidylglycerol => Cardiolipin. 2 Phosphatidylglycerol <=> Cardiolipin + Glycerol (R07390, EC 2.7.8.-). Catalysed by cardiolipin synthase A/B: ybhO (JW0772), cls (JW1241).
  Phosphatidylglycerol => Cardiolipin. Phosphatidylglycerol + Phosphatidylethanolamine <=> Cardiolipin + Ethanolamine (R11062, EC 2.7.8.-). Catalysed by cardiolipin synthase C: ymdC (JW5150).

Other genes on the map
  pldB (JW5584): lysophospholipase L(2) [K01048; EC 3.1.1.5]

Compounds on the reference map, across all species
Acyl-CoA; L-Serine; Acetaldehyde; sn-Glycerol 3-phosphate; Glycerone phosphate; Choline; Phosphatidylcholine; Ethanolamine; CDP-diacylglycerol; CDP-choline; Phosphatidylglycerol; Ethanolamine phosphate; Phosphatidylethanolamine; Phosphatidate; CDP-glycerol; CDP-ethanolamine; Choline phosphate; sn-Glycerol 1-phosphate; 1,2-Diacyl-sn-glycerol; sn-Glycero-3-phosphocholine; 1-Acyl-sn-glycerol 3-phosphate; 1-Phosphatidyl-D-myo-inositol; N-Methylethanolamine phosphate; sn-Glycero-3-phosphoethanolamine; Phosphatidyl-N-methylethanolamine; Acetylcholine; Phosphatidylserine; Acylglycerone phosphate; 1-Acylglycerophosphoinositol; L-Serine-phosphoethanolamine; Phosphatidylglycerophosphate; 2-Acyl-sn-glycerol 3-phosphate; 1-Acyl-sn-glycero-3-phosphocholine; 2-Acyl-sn-glycero-3-phosphocholine; Phosphatidyl-N-dimethylethanolamine; 1-Acyl-sn-glycero-3-phosphoethanolamine; 3-(O-Geranylgeranyl)-sn-glycerol 1-phosphate; 2,3-Bis-(O-geranylgeranyl)-sn-glycerol 1-phosphate; 2-Acyl-sn-glycero-3-phosphoethanolamine; 2-Acyl-sn-glycero-3-phosphoserine; Aminoacyl-phosphatidylglycerol; Cardiolipin; Triethanolamine; Diethanolamine; Phosphodimethylethanolamine; CDP-2,3-bis-(O-geranylgeranyl)-sn-glycerol; 1-Acyl-sn-glycero-3-phosphoserine; 1-Acyl-sn-glycero-3-phosphoglycerol; Monolysocardiolipin; Diacylglycerylhomoserine; Diacylglyceryl-N,N,N-trimethylhomoserine; 2,3-Bis-(O-geranylgeranyl)-sn-glycero-1-phospho-L-serine; 2,3-Bis-(O-phytanyl)-sn-glycerol 1-phosphate; Heptaprenylglyceryl phosphate; Heptaprenylglycerol; Diacetylheptaprenylglycerol

Name of this pathway: Glycerophospholipid metabolism - Escherichia coli K-12 W3110
KEGG pathway ecj00564
Class: Metabolism > Lipid metabolism

Modules complete in this genome
  Phosphatidylethanolamine (PE) biosynthesis, PA => PS => PE (M00093)

Related pathways
  Glycolysis / Gluconeogenesis; Glycine, serine and threonine metabolism; Glycerolipid metabolism; Inositol phosphate metabolism; Ether lipid metabolism; Pyruvate metabolism
